One subsystem of Gut microbiome atlas model msp_0464, a genome-scale metabolic model of [Eubacterium] ramulus 2 (metagenomic species pangenome msp_0464): 6 reactions.
The model file names no subsystems; reactions are grouped by the subsystem or pathway that their identifiers have in BiGG, VMH, KEGG or MetaCyc, so a group may be only a fragment of its pathway.

1. rxn07679, EC 4.2.1.17, 4.2.1.74
   H2O + trans-2-Enoyl-OPC8-CoA → 3-Hydroxy-OPC8-CoA  (cytosol)

2. rxn07681, EC 2.3.1.16
   CoA + 3-Oxo-OPC8-CoA → Acetyl-CoA + OPC6-CoA  (cytosol)

3. rxn07683, EC 4.2.1.17, 4.2.1.74
   H2O + trans-2-Enoyl-OPC6-CoA → 3-Hydroxy-OPC6-CoA  (cytosol)

4. rxn07685, EC 2.3.1.16
   CoA + 3-Oxo-OPC6-CoA → Acetyl-CoA + OPC4-CoA  (cytosol)

5. rxn07687, EC 4.2.1.17, 4.2.1.74
   H2O + trans-2-Enoyl-OPC4-CoA → 3-Hydroxy-OPC4-CoA  (cytosol)

6. rxn07689, EC 2.3.1.16
   CoA + 3-Oxo-OPC4-CoA → Acetyl-CoA + (+)-7-Isojasmonic acid CoA  (cytosol)

Subsystem: alpha-Linolenic acid metabolism